Eggerthella lenta DSM 2243 (maitevs/proyecto_redes): Lysine metabolism
Organism: Eggerthella lenta DSM 2243
3 reactions and 3 genes.
The model file names no subsystems; reactions are grouped by the subsystem or pathway that their identifiers have in BiGG, VMH, KEGG or MetaCyc, so a group may be only a fragment of its pathway.

- LL-2,6-Diaminoheptanedioate + 2-Oxoglutarate <=> L-glutamate + H+ + H2O + 2,3,4,5-Tetrahydrodipicolinate in the cytosol. L,L-diaminopimelate aminotransferase, no gene assigned.
- 4-hydroxy-tetrahydrodipicolinate + H+ + NADH <=> H2O + NAD+ + 2,3,4,5-Tetrahydrodipicolinate in the cytosol. 4-hydroxy-tetrahydrodipicolinate reductase, encoded by 479437_5_1681_peg or 479437_5_479_peg.
- L-Aspartate 4-semialdehyde + Pyruvate <=> 4-hydroxy-tetrahydrodipicolinate + H2O + H+ in the cytosol. 4-hydroxy-tetrahydrodipicolinate synthase, encoded by 479437_5_1680_peg.